Reactions with no subsystem in Komagataella phaffii GS115 (part 126 of 129)
Subsystem of modelPP_PHO (edkerk/pcSecYeastSpecies), a genome-scale metabolic model of Komagataella phaffii GS115. It holds 18092 reactions and 849 genes.

17969. r_PAS_chr2-2_0242_peptide_translation
   738 H2O + 369 ATP + 369 GTP + 6 L-Tyrosyl-tRNA(Tyr) + 5 L-Alanyl-tRNA(Ala) + 13 L-Arginyl-tRNA(Arg) + 6 L-Asparaginyl-tRNA(Asn) + 2 L-Cysteinyl-tRNA(Cys) + 11 L-Glutaminyl-tRNA(Gln) + 6 Glycyl-tRNA(Gly) + 7 L-Histidyl-tRNA(His) + 9 L-Isoleucyl-tRNA(Ile) + 20 L-Leucyl-tRNA(Leu) + 23 L-Lysine-tRNA (Lys) + 8 L-Methionyl-tRNA (Met) + 8 L-Phenylalanyl-tRNA(Phe) + 4 L-Prolyl-tRNA(Pro) + 11 L-Seryl-tRNA(Ser) + 5 L-Threonyl-tRNA(Thr) + 2 L-Tryptophanyl-tRNA(Trp) + 15 L-Valyl-tRNA(Val) + 15 L-Aspartyl-tRNA(Asp) + 8 L-Glutamyl-tRNA(Glu) => 738 H+ + 738 Phosphate + 369 ADP + 369 GDP + 6 tRNA(Tyr) + 5 tRNA(Ala) + 13 tRNA(Arg) + 6 tRNA(Asn) + 2 tRNA(Cys) + 11 tRNA(Gln) + 6 tRNA(Gly) + 7 tRNA(His) + 9 tRNA(Ile) + 20 tRNA(Leu) + 23 tRNA(Lys) + 8 tRNA(Met) + 8 tRNA(Phe) + 4 tRNA(Pro) + 11 tRNA(Ser) + 5 tRNA(Thr) + 2 tRNA(Trp) + 15 tRNA(Val) + 15 tRNA(Asp) + 8 tRNA (Glu) + PAS_chr2-2_0242_peptide  (cytoplasm)

17970. r_PAS_chr2-2_0247_peptide_translation
   890 H2O + 445 ATP + 445 GTP + 14 L-Tyrosyl-tRNA(Tyr) + 3 L-Alanyl-tRNA(Ala) + 12 L-Arginyl-tRNA(Arg) + 5 L-Asparaginyl-tRNA(Asn) + 6 L-Cysteinyl-tRNA(Cys) + 8 L-Glutaminyl-tRNA(Gln) + 12 Glycyl-tRNA(Gly) + 5 L-Histidyl-tRNA(His) + 17 L-Isoleucyl-tRNA(Ile) + 20 L-Leucyl-tRNA(Leu) + 13 L-Lysine-tRNA (Lys) + 7 L-Methionyl-tRNA (Met) + 13 L-Phenylalanyl-tRNA(Phe) + 13 L-Prolyl-tRNA(Pro) + 17 L-Seryl-tRNA(Ser) + 14 L-Threonyl-tRNA(Thr) + 3 L-Tryptophanyl-tRNA(Trp) + 6 L-Valyl-tRNA(Val) + 21 L-Aspartyl-tRNA(Asp) + 13 L-Glutamyl-tRNA(Glu) => 890 H+ + 890 Phosphate + 445 ADP + 445 GDP + 14 tRNA(Tyr) + 3 tRNA(Ala) + 12 tRNA(Arg) + 5 tRNA(Asn) + 6 tRNA(Cys) + 8 tRNA(Gln) + 12 tRNA(Gly) + 5 tRNA(His) + 17 tRNA(Ile) + 20 tRNA(Leu) + 13 tRNA(Lys) + 7 tRNA(Met) + 13 tRNA(Phe) + 13 tRNA(Pro) + 17 tRNA(Ser) + 14 tRNA(Thr) + 3 tRNA(Trp) + 6 tRNA(Val) + 21 tRNA(Asp) + 13 tRNA (Glu) + PAS_chr2-2_0247_peptide  (cytoplasm)

17971. r_PAS_chr2-2_0257_peptide_translation
   478 H2O + 239 ATP + 239 GTP + 2 L-Tyrosyl-tRNA(Tyr) + 6 L-Alanyl-tRNA(Ala) + 8 L-Arginyl-tRNA(Arg) + 5 L-Asparaginyl-tRNA(Asn) + 10 L-Glutaminyl-tRNA(Gln) + 4 Glycyl-tRNA(Gly) + 2 L-Histidyl-tRNA(His) + 12 L-Isoleucyl-tRNA(Ile) + 6 L-Leucyl-tRNA(Leu) + 13 L-Lysine-tRNA (Lys) + 5 L-Methionyl-tRNA (Met) + L-Phenylalanyl-tRNA(Phe) + 5 L-Prolyl-tRNA(Pro) + 7 L-Seryl-tRNA(Ser) + 11 L-Threonyl-tRNA(Thr) + L-Tryptophanyl-tRNA(Trp) + 9 L-Valyl-tRNA(Val) + 7 L-Aspartyl-tRNA(Asp) + 5 L-Glutamyl-tRNA(Glu) => 478 H+ + 478 Phosphate + 239 ADP + 239 GDP + 2 tRNA(Tyr) + 6 tRNA(Ala) + 8 tRNA(Arg) + 5 tRNA(Asn) + 10 tRNA(Gln) + 4 tRNA(Gly) + 2 tRNA(His) + 12 tRNA(Ile) + 6 tRNA(Leu) + 13 tRNA(Lys) + 5 tRNA(Met) + tRNA(Phe) + 5 tRNA(Pro) + 7 tRNA(Ser) + 11 tRNA(Thr) + tRNA(Trp) + 9 tRNA(Val) + 7 tRNA(Asp) + 5 tRNA (Glu) + PAS_chr2-2_0257_peptide  (cytoplasm)

17972. r_PAS_chr2-2_0326_peptide_translation
   438 H2O + 219 ATP + 219 GTP + 4 L-Tyrosyl-tRNA(Tyr) + 13 L-Alanyl-tRNA(Ala) + 6 L-Arginyl-tRNA(Arg) + L-Asparaginyl-tRNA(Asn) + 7 L-Glutaminyl-tRNA(Gln) + 5 Glycyl-tRNA(Gly) + 2 L-Histidyl-tRNA(His) + 6 L-Isoleucyl-tRNA(Ile) + 7 L-Leucyl-tRNA(Leu) + 17 L-Lysine-tRNA (Lys) + 5 L-Methionyl-tRNA (Met) + 4 L-Prolyl-tRNA(Pro) + 9 L-Seryl-tRNA(Ser) + 3 L-Threonyl-tRNA(Thr) + L-Tryptophanyl-tRNA(Trp) + 10 L-Valyl-tRNA(Val) + 5 L-Aspartyl-tRNA(Asp) + 4 L-Glutamyl-tRNA(Glu) => 438 H+ + 438 Phosphate + 219 ADP + 219 GDP + 4 tRNA(Tyr) + 13 tRNA(Ala) + 6 tRNA(Arg) + tRNA(Asn) + 7 tRNA(Gln) + 5 tRNA(Gly) + 2 tRNA(His) + 6 tRNA(Ile) + 7 tRNA(Leu) + 17 tRNA(Lys) + 5 tRNA(Met) + 4 tRNA(Pro) + 9 tRNA(Ser) + 3 tRNA(Thr) + tRNA(Trp) + 10 tRNA(Val) + 5 tRNA(Asp) + 4 tRNA (Glu) + PAS_chr2-2_0326_peptide  (cytoplasm)

17973. r_PAS_chr2-2_0341_peptide_translation
   1250 H2O + 625 ATP + 625 GTP + 8 L-Tyrosyl-tRNA(Tyr) + 15 L-Alanyl-tRNA(Ala) + 15 L-Arginyl-tRNA(Arg) + 16 L-Asparaginyl-tRNA(Asn) + L-Cysteinyl-tRNA(Cys) + 18 L-Glutaminyl-tRNA(Gln) + 25 Glycyl-tRNA(Gly) + 9 L-Histidyl-tRNA(His) + 18 L-Isoleucyl-tRNA(Ile) + 34 L-Leucyl-tRNA(Leu) + 17 L-Lysine-tRNA (Lys) + 14 L-Methionyl-tRNA (Met) + 6 L-Phenylalanyl-tRNA(Phe) + 9 L-Prolyl-tRNA(Pro) + 24 L-Seryl-tRNA(Ser) + 15 L-Threonyl-tRNA(Thr) + 3 L-Tryptophanyl-tRNA(Trp) + 27 L-Valyl-tRNA(Val) + 18 L-Aspartyl-tRNA(Asp) + 20 L-Glutamyl-tRNA(Glu) => 1250 H+ + 1250 Phosphate + 625 ADP + 625 GDP + 8 tRNA(Tyr) + 15 tRNA(Ala) + 15 tRNA(Arg) + 16 tRNA(Asn) + tRNA(Cys) + 18 tRNA(Gln) + 25 tRNA(Gly) + 9 tRNA(His) + 18 tRNA(Ile) + 34 tRNA(Leu) + 17 tRNA(Lys) + 14 tRNA(Met) + 6 tRNA(Phe) + 9 tRNA(Pro) + 24 tRNA(Ser) + 15 tRNA(Thr) + 3 tRNA(Trp) + 27 tRNA(Val) + 18 tRNA(Asp) + 20 tRNA (Glu) + PAS_chr2-2_0341_peptide  (cytoplasm)

17974. r_PAS_chr2-2_0379_peptide_translation
   2438 H2O + 1219 ATP + 1219 GTP + 15 L-Tyrosyl-tRNA(Tyr) + 53 L-Alanyl-tRNA(Ala) + 35 L-Arginyl-tRNA(Arg) + 31 L-Asparaginyl-tRNA(Asn) + 5 L-Cysteinyl-tRNA(Cys) + 20 L-Glutaminyl-tRNA(Gln) + 28 Glycyl-tRNA(Gly) + 9 L-Histidyl-tRNA(His) + 33 L-Isoleucyl-tRNA(Ile) + 48 L-Leucyl-tRNA(Leu) + 53 L-Lysine-tRNA (Lys) + 10 L-Methionyl-tRNA (Met) + 26 L-Phenylalanyl-tRNA(Phe) + 30 L-Prolyl-tRNA(Pro) + 42 L-Seryl-tRNA(Ser) + 29 L-Threonyl-tRNA(Thr) + L-Tryptophanyl-tRNA(Trp) + 37 L-Valyl-tRNA(Val) + 46 L-Aspartyl-tRNA(Asp) + 58 L-Glutamyl-tRNA(Glu) => 2438 H+ + 2438 Phosphate + 1219 ADP + 1219 GDP + 15 tRNA(Tyr) + 53 tRNA(Ala) + 35 tRNA(Arg) + 31 tRNA(Asn) + 5 tRNA(Cys) + 20 tRNA(Gln) + 28 tRNA(Gly) + 9 tRNA(His) + 33 tRNA(Ile) + 48 tRNA(Leu) + 53 tRNA(Lys) + 10 tRNA(Met) + 26 tRNA(Phe) + 30 tRNA(Pro) + 42 tRNA(Ser) + 29 tRNA(Thr) + tRNA(Trp) + 37 tRNA(Val) + 46 tRNA(Asp) + 58 tRNA (Glu) + PAS_chr2-2_0379_peptide  (cytoplasm)

17975. r_PAS_chr2-2_0412_peptide_translation
   802 H2O + 401 ATP + 401 GTP + 4 L-Tyrosyl-tRNA(Tyr) + 16 L-Alanyl-tRNA(Ala) + 22 L-Arginyl-tRNA(Arg) + 10 L-Asparaginyl-tRNA(Asn) + 4 L-Cysteinyl-tRNA(Cys) + 10 L-Glutaminyl-tRNA(Gln) + 5 Glycyl-tRNA(Gly) + 3 L-Histidyl-tRNA(His) + 7 L-Isoleucyl-tRNA(Ile) + 15 L-Leucyl-tRNA(Leu) + 26 L-Lysine-tRNA (Lys) + 7 L-Methionyl-tRNA (Met) + 9 L-Phenylalanyl-tRNA(Phe) + 4 L-Prolyl-tRNA(Pro) + 11 L-Seryl-tRNA(Ser) + 9 L-Threonyl-tRNA(Thr) + L-Tryptophanyl-tRNA(Trp) + 10 L-Valyl-tRNA(Val) + 7 L-Aspartyl-tRNA(Asp) + 20 L-Glutamyl-tRNA(Glu) => 802 H+ + 802 Phosphate + 401 ADP + 401 GDP + 4 tRNA(Tyr) + 16 tRNA(Ala) + 22 tRNA(Arg) + 10 tRNA(Asn) + 4 tRNA(Cys) + 10 tRNA(Gln) + 5 tRNA(Gly) + 3 tRNA(His) + 7 tRNA(Ile) + 15 tRNA(Leu) + 26 tRNA(Lys) + 7 tRNA(Met) + 9 tRNA(Phe) + 4 tRNA(Pro) + 11 tRNA(Ser) + 9 tRNA(Thr) + tRNA(Trp) + 10 tRNA(Val) + 7 tRNA(Asp) + 20 tRNA (Glu) + PAS_chr2-2_0412_peptide  (cytoplasm)

17976. r_PAS_chr2-2_0476_peptide_translation
   1650 H2O + 825 ATP + 825 GTP + 10 L-Tyrosyl-tRNA(Tyr) + 18 L-Alanyl-tRNA(Ala) + 7 L-Arginyl-tRNA(Arg) + 11 L-Asparaginyl-tRNA(Asn) + L-Cysteinyl-tRNA(Cys) + 7 L-Glutaminyl-tRNA(Gln) + 29 Glycyl-tRNA(Gly) + 2 L-Histidyl-tRNA(His) + 25 L-Isoleucyl-tRNA(Ile) + 27 L-Leucyl-tRNA(Leu) + 52 L-Lysine-tRNA (Lys) + 4 L-Methionyl-tRNA (Met) + 11 L-Phenylalanyl-tRNA(Phe) + 25 L-Prolyl-tRNA(Pro) + 29 L-Seryl-tRNA(Ser) + 20 L-Threonyl-tRNA(Thr) + L-Tryptophanyl-tRNA(Trp) + 25 L-Valyl-tRNA(Val) + 48 L-Aspartyl-tRNA(Asp) + 60 L-Glutamyl-tRNA(Glu) => 1650 H+ + 1650 Phosphate + 825 ADP + 825 GDP + 10 tRNA(Tyr) + 18 tRNA(Ala) + 7 tRNA(Arg) + 11 tRNA(Asn) + tRNA(Cys) + 7 tRNA(Gln) + 29 tRNA(Gly) + 2 tRNA(His) + 25 tRNA(Ile) + 27 tRNA(Leu) + 52 tRNA(Lys) + 4 tRNA(Met) + 11 tRNA(Phe) + 25 tRNA(Pro) + 29 tRNA(Ser) + 20 tRNA(Thr) + tRNA(Trp) + 25 tRNA(Val) + 48 tRNA(Asp) + 60 tRNA (Glu) + PAS_chr2-2_0476_peptide  (cytoplasm)

17977. r_PAS_chr3_0038_peptide_translation
   1206 H2O + 603 ATP + 603 GTP + 5 L-Tyrosyl-tRNA(Tyr) + 12 L-Alanyl-tRNA(Ala) + 20 L-Arginyl-tRNA(Arg) + 14 L-Asparaginyl-tRNA(Asn) + L-Cysteinyl-tRNA(Cys) + 19 L-Glutaminyl-tRNA(Gln) + 11 Glycyl-tRNA(Gly) + 5 L-Histidyl-tRNA(His) + 20 L-Isoleucyl-tRNA(Ile) + 31 L-Leucyl-tRNA(Leu) + 28 L-Lysine-tRNA (Lys) + 6 L-Methionyl-tRNA (Met) + 10 L-Phenylalanyl-tRNA(Phe) + 14 L-Prolyl-tRNA(Pro) + 20 L-Seryl-tRNA(Ser) + 10 L-Threonyl-tRNA(Thr) + L-Tryptophanyl-tRNA(Trp) + 26 L-Valyl-tRNA(Val) + 12 L-Aspartyl-tRNA(Asp) + 36 L-Glutamyl-tRNA(Glu) => 1206 H+ + 1206 Phosphate + 603 ADP + 603 GDP + 5 tRNA(Tyr) + 12 tRNA(Ala) + 20 tRNA(Arg) + 14 tRNA(Asn) + tRNA(Cys) + 19 tRNA(Gln) + 11 tRNA(Gly) + 5 tRNA(His) + 20 tRNA(Ile) + 31 tRNA(Leu) + 28 tRNA(Lys) + 6 tRNA(Met) + 10 tRNA(Phe) + 14 tRNA(Pro) + 20 tRNA(Ser) + 10 tRNA(Thr) + tRNA(Trp) + 26 tRNA(Val) + 12 tRNA(Asp) + 36 tRNA (Glu) + PAS_chr3_0038_peptide  (cytoplasm)

17978. r_PAS_chr3_0054_peptide_translation
   730 H2O + 365 ATP + 365 GTP + 11 L-Tyrosyl-tRNA(Tyr) + 9 L-Alanyl-tRNA(Ala) + 18 L-Arginyl-tRNA(Arg) + 4 L-Asparaginyl-tRNA(Asn) + 7 L-Glutaminyl-tRNA(Gln) + 6 Glycyl-tRNA(Gly) + 5 L-Histidyl-tRNA(His) + 10 L-Isoleucyl-tRNA(Ile) + 12 L-Leucyl-tRNA(Leu) + 16 L-Lysine-tRNA (Lys) + 5 L-Methionyl-tRNA (Met) + 8 L-Phenylalanyl-tRNA(Phe) + 10 L-Prolyl-tRNA(Pro) + 11 L-Seryl-tRNA(Ser) + 13 L-Threonyl-tRNA(Thr) + 2 L-Tryptophanyl-tRNA(Trp) + 15 L-Valyl-tRNA(Val) + 7 L-Aspartyl-tRNA(Asp) + 13 L-Glutamyl-tRNA(Glu) => 730 H+ + 730 Phosphate + 365 ADP + 365 GDP + 11 tRNA(Tyr) + 9 tRNA(Ala) + 18 tRNA(Arg) + 4 tRNA(Asn) + 7 tRNA(Gln) + 6 tRNA(Gly) + 5 tRNA(His) + 10 tRNA(Ile) + 12 tRNA(Leu) + 16 tRNA(Lys) + 5 tRNA(Met) + 8 tRNA(Phe) + 10 tRNA(Pro) + 11 tRNA(Ser) + 13 tRNA(Thr) + 2 tRNA(Trp) + 15 tRNA(Val) + 7 tRNA(Asp) + 13 tRNA (Glu) + PAS_chr3_0054_peptide  (cytoplasm)

17979. r_PAS_chr3_0065_peptide_translation
   6782 H2O + 3391 ATP + 3391 GTP + 35 L-Tyrosyl-tRNA(Tyr) + 83 L-Alanyl-tRNA(Ala) + 71 L-Arginyl-tRNA(Arg) + 67 L-Asparaginyl-tRNA(Asn) + 9 L-Cysteinyl-tRNA(Cys) + 63 L-Glutaminyl-tRNA(Gln) + 93 Glycyl-tRNA(Gly) + 25 L-Histidyl-tRNA(His) + 112 L-Isoleucyl-tRNA(Ile) + 152 L-Leucyl-tRNA(Leu) + 152 L-Lysine-tRNA (Lys) + 27 L-Methionyl-tRNA (Met) + 83 L-Phenylalanyl-tRNA(Phe) + 56 L-Prolyl-tRNA(Pro) + 149 L-Seryl-tRNA(Ser) + 112 L-Threonyl-tRNA(Thr) + 14 L-Tryptophanyl-tRNA(Trp) + 140 L-Valyl-tRNA(Val) + 123 L-Aspartyl-tRNA(Asp) + 129 L-Glutamyl-tRNA(Glu) => 6782 H+ + 6782 Phosphate + 3391 ADP + 3391 GDP + 35 tRNA(Tyr) + 83 tRNA(Ala) + 71 tRNA(Arg) + 67 tRNA(Asn) + 9 tRNA(Cys) + 63 tRNA(Gln) + 93 tRNA(Gly) + 25 tRNA(His) + 112 tRNA(Ile) + 152 tRNA(Leu) + 152 tRNA(Lys) + 27 tRNA(Met) + 83 tRNA(Phe) + 56 tRNA(Pro) + 149 tRNA(Ser) + 112 tRNA(Thr) + 14 tRNA(Trp) + 140 tRNA(Val) + 123 tRNA(Asp) + 129 tRNA (Glu) + PAS_chr3_0065_peptide  (cytoplasm)

17980. r_PAS_chr3_0091_peptide_translation
   822 H2O + 411 ATP + 411 GTP + 5 L-Tyrosyl-tRNA(Tyr) + 28 L-Alanyl-tRNA(Ala) + 29 L-Arginyl-tRNA(Arg) + 9 L-Asparaginyl-tRNA(Asn) + 9 L-Glutaminyl-tRNA(Gln) + 10 Glycyl-tRNA(Gly) + 7 L-Histidyl-tRNA(His) + 10 L-Isoleucyl-tRNA(Ile) + 15 L-Leucyl-tRNA(Leu) + 24 L-Lysine-tRNA (Lys) + 4 L-Methionyl-tRNA (Met) + 3 L-Phenylalanyl-tRNA(Phe) + 4 L-Prolyl-tRNA(Pro) + 10 L-Seryl-tRNA(Ser) + 9 L-Threonyl-tRNA(Thr) + 2 L-Tryptophanyl-tRNA(Trp) + 7 L-Valyl-tRNA(Val) + 5 L-Aspartyl-tRNA(Asp) + 15 L-Glutamyl-tRNA(Glu) => 822 H+ + 822 Phosphate + 411 ADP + 411 GDP + 5 tRNA(Tyr) + 28 tRNA(Ala) + 29 tRNA(Arg) + 9 tRNA(Asn) + 9 tRNA(Gln) + 10 tRNA(Gly) + 7 tRNA(His) + 10 tRNA(Ile) + 15 tRNA(Leu) + 24 tRNA(Lys) + 4 tRNA(Met) + 3 tRNA(Phe) + 4 tRNA(Pro) + 10 tRNA(Ser) + 9 tRNA(Thr) + 2 tRNA(Trp) + 7 tRNA(Val) + 5 tRNA(Asp) + 15 tRNA (Glu) + PAS_chr3_0091_peptide  (cytoplasm)

17981. r_PAS_chr3_0094_peptide_translation
   4002 H2O + 2001 ATP + 2001 GTP + 25 L-Tyrosyl-tRNA(Tyr) + 48 L-Alanyl-tRNA(Ala) + 32 L-Arginyl-tRNA(Arg) + 52 L-Asparaginyl-tRNA(Asn) + 3 L-Cysteinyl-tRNA(Cys) + 38 L-Glutaminyl-tRNA(Gln) + 36 Glycyl-tRNA(Gly) + 23 L-Histidyl-tRNA(His) + 53 L-Isoleucyl-tRNA(Ile) + 104 L-Leucyl-tRNA(Leu) + 108 L-Lysine-tRNA (Lys) + 20 L-Methionyl-tRNA (Met) + 34 L-Phenylalanyl-tRNA(Phe) + 40 L-Prolyl-tRNA(Pro) + 108 L-Seryl-tRNA(Ser) + 57 L-Threonyl-tRNA(Thr) + 5 L-Tryptophanyl-tRNA(Trp) + 57 L-Valyl-tRNA(Val) + 85 L-Aspartyl-tRNA(Asp) + 72 L-Glutamyl-tRNA(Glu) => 4002 H+ + 4002 Phosphate + 2001 ADP + 2001 GDP + 25 tRNA(Tyr) + 48 tRNA(Ala) + 32 tRNA(Arg) + 52 tRNA(Asn) + 3 tRNA(Cys) + 38 tRNA(Gln) + 36 tRNA(Gly) + 23 tRNA(His) + 53 tRNA(Ile) + 104 tRNA(Leu) + 108 tRNA(Lys) + 20 tRNA(Met) + 34 tRNA(Phe) + 40 tRNA(Pro) + 108 tRNA(Ser) + 57 tRNA(Thr) + 5 tRNA(Trp) + 57 tRNA(Val) + 85 tRNA(Asp) + 72 tRNA (Glu) + PAS_chr3_0094_peptide  (cytoplasm)

17982. r_PAS_chr3_0110_peptide_translation
   2622 H2O + 1311 ATP + 1311 GTP + 19 L-Tyrosyl-tRNA(Tyr) + 35 L-Alanyl-tRNA(Ala) + 39 L-Arginyl-tRNA(Arg) + 30 L-Asparaginyl-tRNA(Asn) + 3 L-Cysteinyl-tRNA(Cys) + 23 L-Glutaminyl-tRNA(Gln) + 19 Glycyl-tRNA(Gly) + 7 L-Histidyl-tRNA(His) + 31 L-Isoleucyl-tRNA(Ile) + 33 L-Leucyl-tRNA(Leu) + 89 L-Lysine-tRNA (Lys) + 14 L-Methionyl-tRNA (Met) + 24 L-Phenylalanyl-tRNA(Phe) + 18 L-Prolyl-tRNA(Pro) + 64 L-Seryl-tRNA(Ser) + 27 L-Threonyl-tRNA(Thr) + 2 L-Tryptophanyl-tRNA(Trp) + 26 L-Valyl-tRNA(Val) + 73 L-Aspartyl-tRNA(Asp) + 79 L-Glutamyl-tRNA(Glu) => 2622 H+ + 2622 Phosphate + 1311 ADP + 1311 GDP + 19 tRNA(Tyr) + 35 tRNA(Ala) + 39 tRNA(Arg) + 30 tRNA(Asn) + 3 tRNA(Cys) + 23 tRNA(Gln) + 19 tRNA(Gly) + 7 tRNA(His) + 31 tRNA(Ile) + 33 tRNA(Leu) + 89 tRNA(Lys) + 14 tRNA(Met) + 24 tRNA(Phe) + 18 tRNA(Pro) + 64 tRNA(Ser) + 27 tRNA(Thr) + 2 tRNA(Trp) + 26 tRNA(Val) + 73 tRNA(Asp) + 79 tRNA (Glu) + PAS_chr3_0110_peptide  (cytoplasm)

17983. r_PAS_chr3_0117_peptide_translation
   5126 H2O + 2563 ATP + 2563 GTP + 52 L-Tyrosyl-tRNA(Tyr) + 58 L-Alanyl-tRNA(Ala) + 60 L-Arginyl-tRNA(Arg) + 65 L-Asparaginyl-tRNA(Asn) + 15 L-Cysteinyl-tRNA(Cys) + 58 L-Glutaminyl-tRNA(Gln) + 36 Glycyl-tRNA(Gly) + 22 L-Histidyl-tRNA(His) + 90 L-Isoleucyl-tRNA(Ile) + 140 L-Leucyl-tRNA(Leu) + 77 L-Lysine-tRNA (Lys) + 8 L-Methionyl-tRNA (Met) + 73 L-Phenylalanyl-tRNA(Phe) + 65 L-Prolyl-tRNA(Pro) + 115 L-Seryl-tRNA(Ser) + 75 L-Threonyl-tRNA(Thr) + 7 L-Tryptophanyl-tRNA(Trp) + 69 L-Valyl-tRNA(Val) + 93 L-Aspartyl-tRNA(Asp) + 103 L-Glutamyl-tRNA(Glu) => 5126 H+ + 5126 Phosphate + 2563 ADP + 2563 GDP + 52 tRNA(Tyr) + 58 tRNA(Ala) + 60 tRNA(Arg) + 65 tRNA(Asn) + 15 tRNA(Cys) + 58 tRNA(Gln) + 36 tRNA(Gly) + 22 tRNA(His) + 90 tRNA(Ile) + 140 tRNA(Leu) + 77 tRNA(Lys) + 8 tRNA(Met) + 73 tRNA(Phe) + 65 tRNA(Pro) + 115 tRNA(Ser) + 75 tRNA(Thr) + 7 tRNA(Trp) + 69 tRNA(Val) + 93 tRNA(Asp) + 103 tRNA (Glu) + PAS_chr3_0117_peptide  (cytoplasm)

17984. r_PAS_chr3_0131_peptide_translation
   762 H2O + 381 ATP + 381 GTP + 6 L-Tyrosyl-tRNA(Tyr) + 11 L-Alanyl-tRNA(Ala) + 15 L-Arginyl-tRNA(Arg) + 5 L-Asparaginyl-tRNA(Asn) + 5 L-Cysteinyl-tRNA(Cys) + 9 L-Glutaminyl-tRNA(Gln) + 7 Glycyl-tRNA(Gly) + 4 L-Histidyl-tRNA(His) + 14 L-Isoleucyl-tRNA(Ile) + 15 L-Leucyl-tRNA(Leu) + 22 L-Lysine-tRNA (Lys) + 5 L-Methionyl-tRNA (Met) + 7 L-Phenylalanyl-tRNA(Phe) + 12 L-Prolyl-tRNA(Pro) + 9 L-Seryl-tRNA(Ser) + 8 L-Threonyl-tRNA(Thr) + 17 L-Valyl-tRNA(Val) + 13 L-Aspartyl-tRNA(Asp) + 6 L-Glutamyl-tRNA(Glu) => 762 H+ + 762 Phosphate + 381 ADP + 381 GDP + 6 tRNA(Tyr) + 11 tRNA(Ala) + 15 tRNA(Arg) + 5 tRNA(Asn) + 5 tRNA(Cys) + 9 tRNA(Gln) + 7 tRNA(Gly) + 4 tRNA(His) + 14 tRNA(Ile) + 15 tRNA(Leu) + 22 tRNA(Lys) + 5 tRNA(Met) + 7 tRNA(Phe) + 12 tRNA(Pro) + 9 tRNA(Ser) + 8 tRNA(Thr) + 17 tRNA(Val) + 13 tRNA(Asp) + 6 tRNA (Glu) + PAS_chr3_0131_peptide  (cytoplasm)

17985. r_PAS_chr3_0160_peptide_translation
   1178 H2O + 589 ATP + 589 GTP + 8 L-Tyrosyl-tRNA(Tyr) + 19 L-Alanyl-tRNA(Ala) + 16 L-Arginyl-tRNA(Arg) + 17 L-Asparaginyl-tRNA(Asn) + 2 L-Cysteinyl-tRNA(Cys) + 11 L-Glutaminyl-tRNA(Gln) + 12 Glycyl-tRNA(Gly) + 10 L-Histidyl-tRNA(His) + 16 L-Isoleucyl-tRNA(Ile) + 33 L-Leucyl-tRNA(Leu) + 28 L-Lysine-tRNA (Lys) + 7 L-Methionyl-tRNA (Met) + 14 L-Phenylalanyl-tRNA(Phe) + 13 L-Prolyl-tRNA(Pro) + 16 L-Seryl-tRNA(Ser) + 11 L-Threonyl-tRNA(Thr) + 2 L-Tryptophanyl-tRNA(Trp) + 20 L-Valyl-tRNA(Val) + 16 L-Aspartyl-tRNA(Asp) + 23 L-Glutamyl-tRNA(Glu) => 1178 H+ + 1178 Phosphate + 589 ADP + 589 GDP + 8 tRNA(Tyr) + 19 tRNA(Ala) + 16 tRNA(Arg) + 17 tRNA(Asn) + 2 tRNA(Cys) + 11 tRNA(Gln) + 12 tRNA(Gly) + 10 tRNA(His) + 16 tRNA(Ile) + 33 tRNA(Leu) + 28 tRNA(Lys) + 7 tRNA(Met) + 14 tRNA(Phe) + 13 tRNA(Pro) + 16 tRNA(Ser) + 11 tRNA(Thr) + 2 tRNA(Trp) + 20 tRNA(Val) + 16 tRNA(Asp) + 23 tRNA (Glu) + PAS_chr3_0160_peptide  (cytoplasm)

17986. r_PAS_chr3_0194_peptide_translation
   430 H2O + 215 ATP + 215 GTP + 3 L-Tyrosyl-tRNA(Tyr) + 8 L-Alanyl-tRNA(Ala) + 7 L-Arginyl-tRNA(Arg) + L-Asparaginyl-tRNA(Asn) + 5 L-Cysteinyl-tRNA(Cys) + 11 L-Glutaminyl-tRNA(Gln) + 9 Glycyl-tRNA(Gly) + 4 L-Histidyl-tRNA(His) + L-Isoleucyl-tRNA(Ile) + 7 L-Leucyl-tRNA(Leu) + 22 L-Lysine-tRNA (Lys) + 2 L-Methionyl-tRNA (Met) + 5 L-Phenylalanyl-tRNA(Phe) + L-Prolyl-tRNA(Pro) + 2 L-Seryl-tRNA(Ser) + 8 L-Threonyl-tRNA(Thr) + 7 L-Valyl-tRNA(Val) + 2 L-Aspartyl-tRNA(Asp) + 2 L-Glutamyl-tRNA(Glu) => 430 H+ + 430 Phosphate + 215 ADP + 215 GDP + 3 tRNA(Tyr) + 8 tRNA(Ala) + 7 tRNA(Arg) + tRNA(Asn) + 5 tRNA(Cys) + 11 tRNA(Gln) + 9 tRNA(Gly) + 4 tRNA(His) + tRNA(Ile) + 7 tRNA(Leu) + 22 tRNA(Lys) + 2 tRNA(Met) + 5 tRNA(Phe) + tRNA(Pro) + 2 tRNA(Ser) + 8 tRNA(Thr) + 7 tRNA(Val) + 2 tRNA(Asp) + 2 tRNA (Glu) + PAS_chr3_0194_peptide  (cytoplasm)

17987. r_PAS_chr3_0202_peptide_translation
   1954 H2O + 977 ATP + 977 GTP + 16 L-Tyrosyl-tRNA(Tyr) + 30 L-Alanyl-tRNA(Ala) + 19 L-Arginyl-tRNA(Arg) + 28 L-Asparaginyl-tRNA(Asn) + 5 L-Cysteinyl-tRNA(Cys) + 24 L-Glutaminyl-tRNA(Gln) + 30 Glycyl-tRNA(Gly) + 10 L-Histidyl-tRNA(His) + 26 L-Isoleucyl-tRNA(Ile) + 49 L-Leucyl-tRNA(Leu) + 44 L-Lysine-tRNA (Lys) + 15 L-Methionyl-tRNA (Met) + 23 L-Phenylalanyl-tRNA(Phe) + 27 L-Prolyl-tRNA(Pro) + 31 L-Seryl-tRNA(Ser) + 24 L-Threonyl-tRNA(Thr) + 8 L-Tryptophanyl-tRNA(Trp) + 23 L-Valyl-tRNA(Val) + 26 L-Aspartyl-tRNA(Asp) + 30 L-Glutamyl-tRNA(Glu) => 1954 H+ + 1954 Phosphate + 977 ADP + 977 GDP + 16 tRNA(Tyr) + 30 tRNA(Ala) + 19 tRNA(Arg) + 28 tRNA(Asn) + 5 tRNA(Cys) + 24 tRNA(Gln) + 30 tRNA(Gly) + 10 tRNA(His) + 26 tRNA(Ile) + 49 tRNA(Leu) + 44 tRNA(Lys) + 15 tRNA(Met) + 23 tRNA(Phe) + 27 tRNA(Pro) + 31 tRNA(Ser) + 24 tRNA(Thr) + 8 tRNA(Trp) + 23 tRNA(Val) + 26 tRNA(Asp) + 30 tRNA (Glu) + PAS_chr3_0202_peptide  (cytoplasm)

17988. r_PAS_chr3_0207_peptide_translation
   2118 H2O + 1059 ATP + 1059 GTP + 14 L-Tyrosyl-tRNA(Tyr) + 30 L-Alanyl-tRNA(Ala) + 34 L-Arginyl-tRNA(Arg) + 33 L-Asparaginyl-tRNA(Asn) + 9 L-Cysteinyl-tRNA(Cys) + 21 L-Glutaminyl-tRNA(Gln) + 33 Glycyl-tRNA(Gly) + 7 L-Histidyl-tRNA(His) + 23 L-Isoleucyl-tRNA(Ile) + 42 L-Leucyl-tRNA(Leu) + 45 L-Lysine-tRNA (Lys) + 8 L-Methionyl-tRNA (Met) + 21 L-Phenylalanyl-tRNA(Phe) + 16 L-Prolyl-tRNA(Pro) + 50 L-Seryl-tRNA(Ser) + 28 L-Threonyl-tRNA(Thr) + 9 L-Tryptophanyl-tRNA(Trp) + 32 L-Valyl-tRNA(Val) + 34 L-Aspartyl-tRNA(Asp) + 40 L-Glutamyl-tRNA(Glu) => 2118 H+ + 2118 Phosphate + 1059 ADP + 1059 GDP + 14 tRNA(Tyr) + 30 tRNA(Ala) + 34 tRNA(Arg) + 33 tRNA(Asn) + 9 tRNA(Cys) + 21 tRNA(Gln) + 33 tRNA(Gly) + 7 tRNA(His) + 23 tRNA(Ile) + 42 tRNA(Leu) + 45 tRNA(Lys) + 8 tRNA(Met) + 21 tRNA(Phe) + 16 tRNA(Pro) + 50 tRNA(Ser) + 28 tRNA(Thr) + 9 tRNA(Trp) + 32 tRNA(Val) + 34 tRNA(Asp) + 40 tRNA (Glu) + PAS_chr3_0207_peptide  (cytoplasm)

17989. r_PAS_chr3_0212_peptide_translation
   2618 H2O + 1309 ATP + 1309 GTP + 11 L-Tyrosyl-tRNA(Tyr) + 49 L-Alanyl-tRNA(Ala) + 50 L-Arginyl-tRNA(Arg) + 26 L-Asparaginyl-tRNA(Asn) + 2 L-Cysteinyl-tRNA(Cys) + 21 L-Glutaminyl-tRNA(Gln) + 37 Glycyl-tRNA(Gly) + 12 L-Histidyl-tRNA(His) + 28 L-Isoleucyl-tRNA(Ile) + 54 L-Leucyl-tRNA(Leu) + 78 L-Lysine-tRNA (Lys) + 10 L-Methionyl-tRNA (Met) + 27 L-Phenylalanyl-tRNA(Phe) + 21 L-Prolyl-tRNA(Pro) + 40 L-Seryl-tRNA(Ser) + 23 L-Threonyl-tRNA(Thr) + 2 L-Tryptophanyl-tRNA(Trp) + 40 L-Valyl-tRNA(Val) + 48 L-Aspartyl-tRNA(Asp) + 75 L-Glutamyl-tRNA(Glu) => 2618 H+ + 2618 Phosphate + 1309 ADP + 1309 GDP + 11 tRNA(Tyr) + 49 tRNA(Ala) + 50 tRNA(Arg) + 26 tRNA(Asn) + 2 tRNA(Cys) + 21 tRNA(Gln) + 37 tRNA(Gly) + 12 tRNA(His) + 28 tRNA(Ile) + 54 tRNA(Leu) + 78 tRNA(Lys) + 10 tRNA(Met) + 27 tRNA(Phe) + 21 tRNA(Pro) + 40 tRNA(Ser) + 23 tRNA(Thr) + 2 tRNA(Trp) + 40 tRNA(Val) + 48 tRNA(Asp) + 75 tRNA (Glu) + PAS_chr3_0212_peptide  (cytoplasm)

17990. r_PAS_chr3_0223_peptide_translation
   1886 H2O + 943 ATP + 943 GTP + 22 L-Tyrosyl-tRNA(Tyr) + 32 L-Alanyl-tRNA(Ala) + 30 L-Arginyl-tRNA(Arg) + 24 L-Asparaginyl-tRNA(Asn) + 2 L-Cysteinyl-tRNA(Cys) + 14 L-Glutaminyl-tRNA(Gln) + 13 Glycyl-tRNA(Gly) + 12 L-Histidyl-tRNA(His) + 36 L-Isoleucyl-tRNA(Ile) + 63 L-Leucyl-tRNA(Leu) + 29 L-Lysine-tRNA (Lys) + 7 L-Methionyl-tRNA (Met) + 16 L-Phenylalanyl-tRNA(Phe) + 15 L-Prolyl-tRNA(Pro) + 37 L-Seryl-tRNA(Ser) + 27 L-Threonyl-tRNA(Thr) + L-Tryptophanyl-tRNA(Trp) + 27 L-Valyl-tRNA(Val) + 30 L-Aspartyl-tRNA(Asp) + 34 L-Glutamyl-tRNA(Glu) => 1886 H+ + 1886 Phosphate + 943 ADP + 943 GDP + 22 tRNA(Tyr) + 32 tRNA(Ala) + 30 tRNA(Arg) + 24 tRNA(Asn) + 2 tRNA(Cys) + 14 tRNA(Gln) + 13 tRNA(Gly) + 12 tRNA(His) + 36 tRNA(Ile) + 63 tRNA(Leu) + 29 tRNA(Lys) + 7 tRNA(Met) + 16 tRNA(Phe) + 15 tRNA(Pro) + 37 tRNA(Ser) + 27 tRNA(Thr) + tRNA(Trp) + 27 tRNA(Val) + 30 tRNA(Asp) + 34 tRNA (Glu) + PAS_chr3_0223_peptide  (cytoplasm)

17991. r_PAS_chr3_0240_peptide_translation
   1842 H2O + 921 ATP + 921 GTP + 15 L-Tyrosyl-tRNA(Tyr) + 20 L-Alanyl-tRNA(Ala) + 35 L-Arginyl-tRNA(Arg) + 23 L-Asparaginyl-tRNA(Asn) + 4 L-Cysteinyl-tRNA(Cys) + 12 L-Glutaminyl-tRNA(Gln) + 24 Glycyl-tRNA(Gly) + 17 L-Histidyl-tRNA(His) + 25 L-Isoleucyl-tRNA(Ile) + 29 L-Leucyl-tRNA(Leu) + 39 L-Lysine-tRNA (Lys) + 12 L-Methionyl-tRNA (Met) + 14 L-Phenylalanyl-tRNA(Phe) + 14 L-Prolyl-tRNA(Pro) + 50 L-Seryl-tRNA(Ser) + 32 L-Threonyl-tRNA(Thr) + 7 L-Tryptophanyl-tRNA(Trp) + 35 L-Valyl-tRNA(Val) + 28 L-Aspartyl-tRNA(Asp) + 25 L-Glutamyl-tRNA(Glu) => 1842 H+ + 1842 Phosphate + 921 ADP + 921 GDP + 15 tRNA(Tyr) + 20 tRNA(Ala) + 35 tRNA(Arg) + 23 tRNA(Asn) + 4 tRNA(Cys) + 12 tRNA(Gln) + 24 tRNA(Gly) + 17 tRNA(His) + 25 tRNA(Ile) + 29 tRNA(Leu) + 39 tRNA(Lys) + 12 tRNA(Met) + 14 tRNA(Phe) + 14 tRNA(Pro) + 50 tRNA(Ser) + 32 tRNA(Thr) + 7 tRNA(Trp) + 35 tRNA(Val) + 28 tRNA(Asp) + 25 tRNA (Glu) + PAS_chr3_0240_peptide  (cytoplasm)

17992. r_PAS_chr3_0268_peptide_translation
   1478 H2O + 739 ATP + 739 GTP + 10 L-Tyrosyl-tRNA(Tyr) + 13 L-Alanyl-tRNA(Ala) + 18 L-Arginyl-tRNA(Arg) + 14 L-Asparaginyl-tRNA(Asn) + 6 L-Cysteinyl-tRNA(Cys) + 6 L-Glutaminyl-tRNA(Gln) + 32 Glycyl-tRNA(Gly) + 7 L-Histidyl-tRNA(His) + 35 L-Isoleucyl-tRNA(Ile) + 36 L-Leucyl-tRNA(Leu) + 28 L-Lysine-tRNA (Lys) + 6 L-Methionyl-tRNA (Met) + 17 L-Phenylalanyl-tRNA(Phe) + 16 L-Prolyl-tRNA(Pro) + 29 L-Seryl-tRNA(Ser) + 25 L-Threonyl-tRNA(Thr) + 3 L-Tryptophanyl-tRNA(Trp) + 28 L-Valyl-tRNA(Val) + 13 L-Aspartyl-tRNA(Asp) + 27 L-Glutamyl-tRNA(Glu) => 1478 H+ + 1478 Phosphate + 739 ADP + 739 GDP + 10 tRNA(Tyr) + 13 tRNA(Ala) + 18 tRNA(Arg) + 14 tRNA(Asn) + 6 tRNA(Cys) + 6 tRNA(Gln) + 32 tRNA(Gly) + 7 tRNA(His) + 35 tRNA(Ile) + 36 tRNA(Leu) + 28 tRNA(Lys) + 6 tRNA(Met) + 17 tRNA(Phe) + 16 tRNA(Pro) + 29 tRNA(Ser) + 25 tRNA(Thr) + 3 tRNA(Trp) + 28 tRNA(Val) + 13 tRNA(Asp) + 27 tRNA (Glu) + PAS_chr3_0268_peptide  (cytoplasm)

17993. r_PAS_chr3_0290_peptide_translation
   1138 H2O + 569 ATP + 569 GTP + 4 L-Tyrosyl-tRNA(Tyr) + 16 L-Alanyl-tRNA(Ala) + 20 L-Arginyl-tRNA(Arg) + 10 L-Asparaginyl-tRNA(Asn) + 9 L-Glutaminyl-tRNA(Gln) + 20 Glycyl-tRNA(Gly) + 5 L-Histidyl-tRNA(His) + 13 L-Isoleucyl-tRNA(Ile) + 35 L-Leucyl-tRNA(Leu) + 15 L-Lysine-tRNA (Lys) + 7 L-Methionyl-tRNA (Met) + 13 L-Phenylalanyl-tRNA(Phe) + 12 L-Prolyl-tRNA(Pro) + 36 L-Seryl-tRNA(Ser) + 24 L-Threonyl-tRNA(Thr) + 3 L-Tryptophanyl-tRNA(Trp) + 20 L-Valyl-tRNA(Val) + 10 L-Aspartyl-tRNA(Asp) + 12 L-Glutamyl-tRNA(Glu) => 1138 H+ + 1138 Phosphate + 569 ADP + 569 GDP + 4 tRNA(Tyr) + 16 tRNA(Ala) + 20 tRNA(Arg) + 10 tRNA(Asn) + 9 tRNA(Gln) + 20 tRNA(Gly) + 5 tRNA(His) + 13 tRNA(Ile) + 35 tRNA(Leu) + 15 tRNA(Lys) + 7 tRNA(Met) + 13 tRNA(Phe) + 12 tRNA(Pro) + 36 tRNA(Ser) + 24 tRNA(Thr) + 3 tRNA(Trp) + 20 tRNA(Val) + 10 tRNA(Asp) + 12 tRNA (Glu) + PAS_chr3_0290_peptide  (cytoplasm)

17994. r_PAS_chr3_0335_peptide_translation
   374 H2O + 187 ATP + 187 GTP + 4 L-Tyrosyl-tRNA(Tyr) + 13 L-Alanyl-tRNA(Ala) + 8 L-Arginyl-tRNA(Arg) + 5 L-Cysteinyl-tRNA(Cys) + 4 L-Glutaminyl-tRNA(Gln) + 8 Glycyl-tRNA(Gly) + L-Histidyl-tRNA(His) + 3 L-Isoleucyl-tRNA(Ile) + 3 L-Leucyl-tRNA(Leu) + 14 L-Lysine-tRNA (Lys) + 3 L-Methionyl-tRNA (Met) + L-Phenylalanyl-tRNA(Phe) + 6 L-Seryl-tRNA(Ser) + 9 L-Threonyl-tRNA(Thr) + L-Tryptophanyl-tRNA(Trp) + 6 L-Valyl-tRNA(Val) + L-Aspartyl-tRNA(Asp) + 3 L-Glutamyl-tRNA(Glu) => 374 H+ + 374 Phosphate + 187 ADP + 187 GDP + 4 tRNA(Tyr) + 13 tRNA(Ala) + 8 tRNA(Arg) + 5 tRNA(Cys) + 4 tRNA(Gln) + 8 tRNA(Gly) + tRNA(His) + 3 tRNA(Ile) + 3 tRNA(Leu) + 14 tRNA(Lys) + 3 tRNA(Met) + tRNA(Phe) + 6 tRNA(Ser) + 9 tRNA(Thr) + tRNA(Trp) + 6 tRNA(Val) + tRNA(Asp) + 3 tRNA (Glu) + PAS_chr3_0335_peptide  (cytoplasm)

17995. r_PAS_chr3_0344_peptide_translation
   5086 H2O + 2543 ATP + 2543 GTP + 36 L-Tyrosyl-tRNA(Tyr) + 61 L-Alanyl-tRNA(Ala) + 80 L-Arginyl-tRNA(Arg) + 65 L-Asparaginyl-tRNA(Asn) + 10 L-Cysteinyl-tRNA(Cys) + 55 L-Glutaminyl-tRNA(Gln) + 71 Glycyl-tRNA(Gly) + 21 L-Histidyl-tRNA(His) + 85 L-Isoleucyl-tRNA(Ile) + 90 L-Leucyl-tRNA(Leu) + 96 L-Lysine-tRNA (Lys) + 26 L-Methionyl-tRNA (Met) + 50 L-Phenylalanyl-tRNA(Phe) + 62 L-Prolyl-tRNA(Pro) + 106 L-Seryl-tRNA(Ser) + 55 L-Threonyl-tRNA(Thr) + 7 L-Tryptophanyl-tRNA(Trp) + 75 L-Valyl-tRNA(Val) + 99 L-Aspartyl-tRNA(Asp) + 121 L-Glutamyl-tRNA(Glu) => 5086 H+ + 5086 Phosphate + 2543 ADP + 2543 GDP + 36 tRNA(Tyr) + 61 tRNA(Ala) + 80 tRNA(Arg) + 65 tRNA(Asn) + 10 tRNA(Cys) + 55 tRNA(Gln) + 71 tRNA(Gly) + 21 tRNA(His) + 85 tRNA(Ile) + 90 tRNA(Leu) + 96 tRNA(Lys) + 26 tRNA(Met) + 50 tRNA(Phe) + 62 tRNA(Pro) + 106 tRNA(Ser) + 55 tRNA(Thr) + 7 tRNA(Trp) + 75 tRNA(Val) + 99 tRNA(Asp) + 121 tRNA (Glu) + PAS_chr3_0344_peptide  (cytoplasm)

17996. r_PAS_chr3_0432_peptide_translation
   5810 H2O + 2905 ATP + 2905 GTP + 52 L-Tyrosyl-tRNA(Tyr) + 73 L-Alanyl-tRNA(Ala) + 70 L-Arginyl-tRNA(Arg) + 74 L-Asparaginyl-tRNA(Asn) + 7 L-Cysteinyl-tRNA(Cys) + 73 L-Glutaminyl-tRNA(Gln) + 83 Glycyl-tRNA(Gly) + 31 L-Histidyl-tRNA(His) + 94 L-Isoleucyl-tRNA(Ile) + 127 L-Leucyl-tRNA(Leu) + 110 L-Lysine-tRNA (Lys) + 22 L-Methionyl-tRNA (Met) + 73 L-Phenylalanyl-tRNA(Phe) + 74 L-Prolyl-tRNA(Pro) + 105 L-Seryl-tRNA(Ser) + 78 L-Threonyl-tRNA(Thr) + 13 L-Tryptophanyl-tRNA(Trp) + 103 L-Valyl-tRNA(Val) + 77 L-Aspartyl-tRNA(Asp) + 113 L-Glutamyl-tRNA(Glu) => 5810 H+ + 5810 Phosphate + 2905 ADP + 2905 GDP + 52 tRNA(Tyr) + 73 tRNA(Ala) + 70 tRNA(Arg) + 74 tRNA(Asn) + 7 tRNA(Cys) + 73 tRNA(Gln) + 83 tRNA(Gly) + 31 tRNA(His) + 94 tRNA(Ile) + 127 tRNA(Leu) + 110 tRNA(Lys) + 22 tRNA(Met) + 73 tRNA(Phe) + 74 tRNA(Pro) + 105 tRNA(Ser) + 78 tRNA(Thr) + 13 tRNA(Trp) + 103 tRNA(Val) + 77 tRNA(Asp) + 113 tRNA (Glu) + PAS_chr3_0432_peptide  (cytoplasm)

17997. r_PAS_chr3_0450_peptide_translation
   1018 H2O + 509 ATP + 509 GTP + 8 L-Tyrosyl-tRNA(Tyr) + 25 L-Alanyl-tRNA(Ala) + 13 L-Arginyl-tRNA(Arg) + 11 L-Asparaginyl-tRNA(Asn) + L-Cysteinyl-tRNA(Cys) + 12 L-Glutaminyl-tRNA(Gln) + 16 Glycyl-tRNA(Gly) + 3 L-Histidyl-tRNA(His) + 17 L-Isoleucyl-tRNA(Ile) + 22 L-Leucyl-tRNA(Leu) + 20 L-Lysine-tRNA (Lys) + 3 L-Methionyl-tRNA (Met) + 6 L-Phenylalanyl-tRNA(Phe) + 8 L-Prolyl-tRNA(Pro) + 16 L-Seryl-tRNA(Ser) + 14 L-Threonyl-tRNA(Thr) + L-Tryptophanyl-tRNA(Trp) + 24 L-Valyl-tRNA(Val) + 14 L-Aspartyl-tRNA(Asp) + 20 L-Glutamyl-tRNA(Glu) => 1018 H+ + 1018 Phosphate + 509 ADP + 509 GDP + 8 tRNA(Tyr) + 25 tRNA(Ala) + 13 tRNA(Arg) + 11 tRNA(Asn) + tRNA(Cys) + 12 tRNA(Gln) + 16 tRNA(Gly) + 3 tRNA(His) + 17 tRNA(Ile) + 22 tRNA(Leu) + 20 tRNA(Lys) + 3 tRNA(Met) + 6 tRNA(Phe) + 8 tRNA(Pro) + 16 tRNA(Ser) + 14 tRNA(Thr) + tRNA(Trp) + 24 tRNA(Val) + 14 tRNA(Asp) + 20 tRNA (Glu) + PAS_chr3_0450_peptide  (cytoplasm)

17998. r_PAS_chr3_0457_peptide_translation
   1610 H2O + 805 ATP + 805 GTP + 22 L-Tyrosyl-tRNA(Tyr) + 29 L-Alanyl-tRNA(Ala) + 10 L-Arginyl-tRNA(Arg) + 22 L-Asparaginyl-tRNA(Asn) + 4 L-Cysteinyl-tRNA(Cys) + 14 L-Glutaminyl-tRNA(Gln) + 22 Glycyl-tRNA(Gly) + 7 L-Histidyl-tRNA(His) + 27 L-Isoleucyl-tRNA(Ile) + 53 L-Leucyl-tRNA(Leu) + 38 L-Lysine-tRNA (Lys) + 5 L-Methionyl-tRNA (Met) + 14 L-Phenylalanyl-tRNA(Phe) + 11 L-Prolyl-tRNA(Pro) + 25 L-Seryl-tRNA(Ser) + 18 L-Threonyl-tRNA(Thr) + 3 L-Tryptophanyl-tRNA(Trp) + 18 L-Valyl-tRNA(Val) + 31 L-Aspartyl-tRNA(Asp) + 29 L-Glutamyl-tRNA(Glu) => 1610 H+ + 1610 Phosphate + 805 ADP + 805 GDP + 22 tRNA(Tyr) + 29 tRNA(Ala) + 10 tRNA(Arg) + 22 tRNA(Asn) + 4 tRNA(Cys) + 14 tRNA(Gln) + 22 tRNA(Gly) + 7 tRNA(His) + 27 tRNA(Ile) + 53 tRNA(Leu) + 38 tRNA(Lys) + 5 tRNA(Met) + 14 tRNA(Phe) + 11 tRNA(Pro) + 25 tRNA(Ser) + 18 tRNA(Thr) + 3 tRNA(Trp) + 18 tRNA(Val) + 31 tRNA(Asp) + 29 tRNA (Glu) + PAS_chr3_0457_peptide  (cytoplasm)

17999. r_PAS_chr3_0549_peptide_translation
   1330 H2O + 665 ATP + 665 GTP + 23 L-Tyrosyl-tRNA(Tyr) + 15 L-Alanyl-tRNA(Ala) + 19 L-Arginyl-tRNA(Arg) + 12 L-Asparaginyl-tRNA(Asn) + 2 L-Cysteinyl-tRNA(Cys) + 7 L-Glutaminyl-tRNA(Gln) + 13 Glycyl-tRNA(Gly) + 10 L-Histidyl-tRNA(His) + 17 L-Isoleucyl-tRNA(Ile) + 34 L-Leucyl-tRNA(Leu) + 29 L-Lysine-tRNA (Lys) + 10 L-Methionyl-tRNA (Met) + 16 L-Phenylalanyl-tRNA(Phe) + 15 L-Prolyl-tRNA(Pro) + 19 L-Seryl-tRNA(Ser) + 13 L-Threonyl-tRNA(Thr) + 4 L-Tryptophanyl-tRNA(Trp) + 25 L-Valyl-tRNA(Val) + 25 L-Aspartyl-tRNA(Asp) + 24 L-Glutamyl-tRNA(Glu) => 1330 H+ + 1330 Phosphate + 665 ADP + 665 GDP + 23 tRNA(Tyr) + 15 tRNA(Ala) + 19 tRNA(Arg) + 12 tRNA(Asn) + 2 tRNA(Cys) + 7 tRNA(Gln) + 13 tRNA(Gly) + 10 tRNA(His) + 17 tRNA(Ile) + 34 tRNA(Leu) + 29 tRNA(Lys) + 10 tRNA(Met) + 16 tRNA(Phe) + 15 tRNA(Pro) + 19 tRNA(Ser) + 13 tRNA(Thr) + 4 tRNA(Trp) + 25 tRNA(Val) + 25 tRNA(Asp) + 24 tRNA (Glu) + PAS_chr3_0549_peptide  (cytoplasm)

18000. r_PAS_chr3_0573_peptide_translation
   2314 H2O + 1157 ATP + 1157 GTP + 19 L-Tyrosyl-tRNA(Tyr) + 47 L-Alanyl-tRNA(Ala) + 29 L-Arginyl-tRNA(Arg) + 26 L-Asparaginyl-tRNA(Asn) + 29 L-Glutaminyl-tRNA(Gln) + 29 Glycyl-tRNA(Gly) + 5 L-Histidyl-tRNA(His) + 21 L-Isoleucyl-tRNA(Ile) + 48 L-Leucyl-tRNA(Leu) + 63 L-Lysine-tRNA (Lys) + 11 L-Methionyl-tRNA (Met) + 16 L-Phenylalanyl-tRNA(Phe) + 12 L-Prolyl-tRNA(Pro) + 42 L-Seryl-tRNA(Ser) + 22 L-Threonyl-tRNA(Thr) + 3 L-Tryptophanyl-tRNA(Trp) + 23 L-Valyl-tRNA(Val) + 56 L-Aspartyl-tRNA(Asp) + 77 L-Glutamyl-tRNA(Glu) => 2314 H+ + 2314 Phosphate + 1157 ADP + 1157 GDP + 19 tRNA(Tyr) + 47 tRNA(Ala) + 29 tRNA(Arg) + 26 tRNA(Asn) + 29 tRNA(Gln) + 29 tRNA(Gly) + 5 tRNA(His) + 21 tRNA(Ile) + 48 tRNA(Leu) + 63 tRNA(Lys) + 11 tRNA(Met) + 16 tRNA(Phe) + 12 tRNA(Pro) + 42 tRNA(Ser) + 22 tRNA(Thr) + 3 tRNA(Trp) + 23 tRNA(Val) + 56 tRNA(Asp) + 77 tRNA (Glu) + PAS_chr3_0573_peptide  (cytoplasm)

18001. r_PAS_chr3_0596_peptide_translation
   354 H2O + 177 ATP + 177 GTP + 3 L-Tyrosyl-tRNA(Tyr) + 9 L-Alanyl-tRNA(Ala) + 8 L-Arginyl-tRNA(Arg) + 8 L-Asparaginyl-tRNA(Asn) + L-Cysteinyl-tRNA(Cys) + 3 L-Glutaminyl-tRNA(Gln) + 6 Glycyl-tRNA(Gly) + L-Histidyl-tRNA(His) + 5 L-Isoleucyl-tRNA(Ile) + 7 L-Leucyl-tRNA(Leu) + 4 L-Lysine-tRNA (Lys) + 2 L-Methionyl-tRNA (Met) + L-Phenylalanyl-tRNA(Phe) + L-Prolyl-tRNA(Pro) + 7 L-Seryl-tRNA(Ser) + 3 L-Threonyl-tRNA(Thr) + L-Tryptophanyl-tRNA(Trp) + 6 L-Valyl-tRNA(Val) + 6 L-Aspartyl-tRNA(Asp) + 6 L-Glutamyl-tRNA(Glu) => 354 H+ + 354 Phosphate + 177 ADP + 177 GDP + 3 tRNA(Tyr) + 9 tRNA(Ala) + 8 tRNA(Arg) + 8 tRNA(Asn) + tRNA(Cys) + 3 tRNA(Gln) + 6 tRNA(Gly) + tRNA(His) + 5 tRNA(Ile) + 7 tRNA(Leu) + 4 tRNA(Lys) + 2 tRNA(Met) + tRNA(Phe) + tRNA(Pro) + 7 tRNA(Ser) + 3 tRNA(Thr) + tRNA(Trp) + 6 tRNA(Val) + 6 tRNA(Asp) + 6 tRNA (Glu) + PAS_chr3_0596_peptide  (cytoplasm)

18002. r_PAS_chr3_0672_peptide_translation
   3322 H2O + 1661 ATP + 1661 GTP + 20 L-Tyrosyl-tRNA(Tyr) + 46 L-Alanyl-tRNA(Ala) + 45 L-Arginyl-tRNA(Arg) + 40 L-Asparaginyl-tRNA(Asn) + 7 L-Cysteinyl-tRNA(Cys) + 32 L-Glutaminyl-tRNA(Gln) + 40 Glycyl-tRNA(Gly) + 11 L-Histidyl-tRNA(His) + 58 L-Isoleucyl-tRNA(Ile) + 90 L-Leucyl-tRNA(Leu) + 68 L-Lysine-tRNA (Lys) + 20 L-Methionyl-tRNA (Met) + 27 L-Phenylalanyl-tRNA(Phe) + 41 L-Prolyl-tRNA(Pro) + 60 L-Seryl-tRNA(Ser) + 45 L-Threonyl-tRNA(Thr) + 5 L-Tryptophanyl-tRNA(Trp) + 61 L-Valyl-tRNA(Val) + 50 L-Aspartyl-tRNA(Asp) + 64 L-Glutamyl-tRNA(Glu) => 3322 H+ + 3322 Phosphate + 1661 ADP + 1661 GDP + 20 tRNA(Tyr) + 46 tRNA(Ala) + 45 tRNA(Arg) + 40 tRNA(Asn) + 7 tRNA(Cys) + 32 tRNA(Gln) + 40 tRNA(Gly) + 11 tRNA(His) + 58 tRNA(Ile) + 90 tRNA(Leu) + 68 tRNA(Lys) + 20 tRNA(Met) + 27 tRNA(Phe) + 41 tRNA(Pro) + 60 tRNA(Ser) + 45 tRNA(Thr) + 5 tRNA(Trp) + 61 tRNA(Val) + 50 tRNA(Asp) + 64 tRNA (Glu) + PAS_chr3_0672_peptide  (cytoplasm)

18003. r_PAS_chr3_0681_peptide_translation
   858 H2O + 429 ATP + 429 GTP + 9 L-Tyrosyl-tRNA(Tyr) + 10 L-Alanyl-tRNA(Ala) + 9 L-Arginyl-tRNA(Arg) + 10 L-Asparaginyl-tRNA(Asn) + 5 L-Cysteinyl-tRNA(Cys) + 9 L-Glutaminyl-tRNA(Gln) + 7 Glycyl-tRNA(Gly) + 9 L-Histidyl-tRNA(His) + 17 L-Isoleucyl-tRNA(Ile) + 19 L-Leucyl-tRNA(Leu) + 13 L-Lysine-tRNA (Lys) + 8 L-Methionyl-tRNA (Met) + 7 L-Phenylalanyl-tRNA(Phe) + 9 L-Prolyl-tRNA(Pro) + 17 L-Seryl-tRNA(Ser) + 13 L-Threonyl-tRNA(Thr) + 3 L-Tryptophanyl-tRNA(Trp) + 14 L-Valyl-tRNA(Val) + 11 L-Aspartyl-tRNA(Asp) + 15 L-Glutamyl-tRNA(Glu) => 858 H+ + 858 Phosphate + 429 ADP + 429 GDP + 9 tRNA(Tyr) + 10 tRNA(Ala) + 9 tRNA(Arg) + 10 tRNA(Asn) + 5 tRNA(Cys) + 9 tRNA(Gln) + 7 tRNA(Gly) + 9 tRNA(His) + 17 tRNA(Ile) + 19 tRNA(Leu) + 13 tRNA(Lys) + 8 tRNA(Met) + 7 tRNA(Phe) + 9 tRNA(Pro) + 17 tRNA(Ser) + 13 tRNA(Thr) + 3 tRNA(Trp) + 14 tRNA(Val) + 11 tRNA(Asp) + 15 tRNA (Glu) + PAS_chr3_0681_peptide  (cytoplasm)

18004. r_PAS_chr3_0683_peptide_translation
   1170 H2O + 585 ATP + 585 GTP + 7 L-Tyrosyl-tRNA(Tyr) + 21 L-Alanyl-tRNA(Ala) + 20 L-Arginyl-tRNA(Arg) + 13 L-Asparaginyl-tRNA(Asn) + 5 L-Cysteinyl-tRNA(Cys) + 16 L-Glutaminyl-tRNA(Gln) + 18 Glycyl-tRNA(Gly) + 8 L-Histidyl-tRNA(His) + 10 L-Isoleucyl-tRNA(Ile) + 19 L-Leucyl-tRNA(Leu) + 37 L-Lysine-tRNA (Lys) + 9 L-Methionyl-tRNA (Met) + 5 L-Phenylalanyl-tRNA(Phe) + 16 L-Prolyl-tRNA(Pro) + 18 L-Seryl-tRNA(Ser) + 10 L-Threonyl-tRNA(Thr) + 17 L-Valyl-tRNA(Val) + 15 L-Aspartyl-tRNA(Asp) + 28 L-Glutamyl-tRNA(Glu) => 1170 H+ + 1170 Phosphate + 585 ADP + 585 GDP + 7 tRNA(Tyr) + 21 tRNA(Ala) + 20 tRNA(Arg) + 13 tRNA(Asn) + 5 tRNA(Cys) + 16 tRNA(Gln) + 18 tRNA(Gly) + 8 tRNA(His) + 10 tRNA(Ile) + 19 tRNA(Leu) + 37 tRNA(Lys) + 9 tRNA(Met) + 5 tRNA(Phe) + 16 tRNA(Pro) + 18 tRNA(Ser) + 10 tRNA(Thr) + 17 tRNA(Val) + 15 tRNA(Asp) + 28 tRNA (Glu) + PAS_chr3_0683_peptide  (cytoplasm)

18005. r_PAS_chr3_0684_peptide_translation
   2666 H2O + 1333 ATP + 1333 GTP + 15 L-Tyrosyl-tRNA(Tyr) + 41 L-Alanyl-tRNA(Ala) + 45 L-Arginyl-tRNA(Arg) + 37 L-Asparaginyl-tRNA(Asn) + 6 L-Cysteinyl-tRNA(Cys) + 29 L-Glutaminyl-tRNA(Gln) + 21 Glycyl-tRNA(Gly) + 12 L-Histidyl-tRNA(His) + 31 L-Isoleucyl-tRNA(Ile) + 79 L-Leucyl-tRNA(Leu) + 58 L-Lysine-tRNA (Lys) + 15 L-Methionyl-tRNA (Met) + 20 L-Phenylalanyl-tRNA(Phe) + 22 L-Prolyl-tRNA(Pro) + 54 L-Seryl-tRNA(Ser) + 43 L-Threonyl-tRNA(Thr) + 2 L-Tryptophanyl-tRNA(Trp) + 41 L-Valyl-tRNA(Val) + 39 L-Aspartyl-tRNA(Asp) + 56 L-Glutamyl-tRNA(Glu) => 2666 H+ + 2666 Phosphate + 1333 ADP + 1333 GDP + 15 tRNA(Tyr) + 41 tRNA(Ala) + 45 tRNA(Arg) + 37 tRNA(Asn) + 6 tRNA(Cys) + 29 tRNA(Gln) + 21 tRNA(Gly) + 12 tRNA(His) + 31 tRNA(Ile) + 79 tRNA(Leu) + 58 tRNA(Lys) + 15 tRNA(Met) + 20 tRNA(Phe) + 22 tRNA(Pro) + 54 tRNA(Ser) + 43 tRNA(Thr) + 2 tRNA(Trp) + 41 tRNA(Val) + 39 tRNA(Asp) + 56 tRNA (Glu) + PAS_chr3_0684_peptide  (cytoplasm)

18006. r_PAS_chr3_0699_peptide_translation
   1034 H2O + 517 ATP + 517 GTP + 11 L-Tyrosyl-tRNA(Tyr) + 20 L-Alanyl-tRNA(Ala) + 13 L-Arginyl-tRNA(Arg) + 11 L-Asparaginyl-tRNA(Asn) + 3 L-Cysteinyl-tRNA(Cys) + 11 L-Glutaminyl-tRNA(Gln) + 24 Glycyl-tRNA(Gly) + 5 L-Histidyl-tRNA(His) + 21 L-Isoleucyl-tRNA(Ile) + 14 L-Leucyl-tRNA(Leu) + 15 L-Lysine-tRNA (Lys) + 3 L-Methionyl-tRNA (Met) + 8 L-Phenylalanyl-tRNA(Phe) + 8 L-Prolyl-tRNA(Pro) + 17 L-Seryl-tRNA(Ser) + 7 L-Threonyl-tRNA(Thr) + 2 L-Tryptophanyl-tRNA(Trp) + 21 L-Valyl-tRNA(Val) + 21 L-Aspartyl-tRNA(Asp) + 23 L-Glutamyl-tRNA(Glu) => 1034 H+ + 1034 Phosphate + 517 ADP + 517 GDP + 11 tRNA(Tyr) + 20 tRNA(Ala) + 13 tRNA(Arg) + 11 tRNA(Asn) + 3 tRNA(Cys) + 11 tRNA(Gln) + 24 tRNA(Gly) + 5 tRNA(His) + 21 tRNA(Ile) + 14 tRNA(Leu) + 15 tRNA(Lys) + 3 tRNA(Met) + 8 tRNA(Phe) + 8 tRNA(Pro) + 17 tRNA(Ser) + 7 tRNA(Thr) + 2 tRNA(Trp) + 21 tRNA(Val) + 21 tRNA(Asp) + 23 tRNA (Glu) + PAS_chr3_0699_peptide  (cytoplasm)

18007. r_PAS_chr3_0710_peptide_translation
   594 H2O + 297 ATP + 297 GTP + 7 L-Tyrosyl-tRNA(Tyr) + 11 L-Alanyl-tRNA(Ala) + 3 L-Arginyl-tRNA(Arg) + 5 L-Asparaginyl-tRNA(Asn) + 3 L-Cysteinyl-tRNA(Cys) + 3 L-Glutaminyl-tRNA(Gln) + 7 Glycyl-tRNA(Gly) + 4 L-Histidyl-tRNA(His) + 13 L-Isoleucyl-tRNA(Ile) + 12 L-Leucyl-tRNA(Leu) + 12 L-Lysine-tRNA (Lys) + 3 L-Methionyl-tRNA (Met) + 5 L-Phenylalanyl-tRNA(Phe) + 15 L-Prolyl-tRNA(Pro) + 13 L-Seryl-tRNA(Ser) + 8 L-Threonyl-tRNA(Thr) + 3 L-Tryptophanyl-tRNA(Trp) + 5 L-Valyl-tRNA(Val) + 12 L-Aspartyl-tRNA(Asp) + 4 L-Glutamyl-tRNA(Glu) => 594 H+ + 594 Phosphate + 297 ADP + 297 GDP + 7 tRNA(Tyr) + 11 tRNA(Ala) + 3 tRNA(Arg) + 5 tRNA(Asn) + 3 tRNA(Cys) + 3 tRNA(Gln) + 7 tRNA(Gly) + 4 tRNA(His) + 13 tRNA(Ile) + 12 tRNA(Leu) + 12 tRNA(Lys) + 3 tRNA(Met) + 5 tRNA(Phe) + 15 tRNA(Pro) + 13 tRNA(Ser) + 8 tRNA(Thr) + 3 tRNA(Trp) + 5 tRNA(Val) + 12 tRNA(Asp) + 4 tRNA (Glu) + PAS_chr3_0710_peptide  (cytoplasm)